One subsystem of E. coli iJR904 (bioasp/meneco-pp), a genome-scale metabolic model of an organism or community that the file does not name: 26 reactions.
The model file names no subsystems; reactions are grouped by the subsystem or pathway that their identifiers have in BiGG, VMH, KEGG or MetaCyc, so a group may be only a fragment of its pathway.

- 1,4-alpha-D-glucan [extraorganism] → 1,4-alpha-D-glucan [periplasm]. 1,4-alpha-D-glucan transport via diffusion (extracellular to periplasm) irreversible (EC 2.4.1.161), no gene assigned.
- N-Acetylneuraminate [extraorganism] ⇌ N-Acetylneuraminate [periplasm]. N-acetylneuraminate transport via diffusion (extracellular to periplasm), no gene assigned.
- Adenosylcobalamin [extraorganism] + H+ [periplasm] → H+ [cytosol] + Adenosylcobalamin [periplasm]. Adenosylcobalimin transport via ton system (extermal), no gene assigned.
- Aerobactin minus Fe3 [periplasm] + H+ [periplasm] → H+ [cytosol] + Aerobactin minus Fe3 [extraorganism]. Aerobactin secretion (to extracellular), no gene assigned.
- arbtn-fe3 [extraorganism] + H+ [periplasm] → H+ [cytosol] + arbtn-fe3 [periplasm]. Aerobactin transport via ton system (extracellular), no gene assigned.
- Cobinamide [extraorganism] + H+ [periplasm] → H+ [cytosol] + Cobinamide [periplasm]. Cobinamide transport via ton system (extermal), no gene assigned.
- Cob(I)alamin [extraorganism] + H+ [periplasm] → Cob(I)alamin [periplasm] + H+ [cytosol]. Cob(1)alamin transport via ton system (extermal), no gene assigned.
- Cu+ [cytosol] + H+ [extraorganism] → H+ [cytosol] + Cu+ [extraorganism]. Copper transport out via proton antiport, no gene assigned.
- dad-2 [extraorganism] ⇌ dad-2 [periplasm]. Deoxyadenosine transport via diffusion (extracellular to periplasm), no gene assigned.
- Deoxycytidine [extraorganism] ⇌ Deoxycytidine [periplasm]. Deoxycytidine transport via diffusion (extracellular to periplasm), no gene assigned.
- Ferric 2,3-dihydroxybenzoylserine [extraorganism] + H+ [periplasm] → H+ [cytosol] + Ferric 2,3-dihydroxybenzoylserine [periplasm]. Ferric 2,3-dihydroxybenzoylserine transport via ton system (extracellular), no gene assigned.
- Fe(III)hydroxamate [extraorganism] + H+ [periplasm] → H+ [cytosol] + Fe(III)hydroxamate [periplasm]. Fe(III)hydroxamine transport via ton system (extracellular), no gene assigned.
- Ferrichrome [extraorganism] + H+ [periplasm] → H+ [cytosol] + Ferrichrome [periplasm]. Ferrichrome transport via ton system (extracellular), no gene assigned.
- Generic ferrioxamine-Fe-III [extraorganism] + H+ [periplasm] → H+ [cytosol] + Generic ferrioxamine-Fe-III [periplasm]. Ferroxamine transport via ton system (extracellular), no gene assigned.
- Guanine [extraorganism] ⇌ Guanine [periplasm]. Guanine transport via diffusion (extracellular to periplasm), no gene assigned.
- Hexadecanoate (n-C16:0) [extraorganism] → Hexadecanoate (n-C16:0) [periplasm]. Hexadecanoate transport via facilitated irreversible diffusion (extracellular to periplasm), no gene assigned.
- Hexadecenoate (n-C16:1) [extraorganism] → Hexadecenoate (n-C16:1) [periplasm]. Hexadecenoate transport via facilitated irreversible diffusion (extracellular to periplasm), no gene assigned.
- Inosine [extraorganism] ⇌ Inosine [periplasm]. Inosine transport via diffusion (extracellular to periplasm), no gene assigned.
- Maltohexaose [extraorganism] → Maltohexaose [periplasm]. Maltohexaose transport via diffusion (extracellular to periplasm) irreversible, no gene assigned.
- Maltopentaose [extraorganism] → Maltopentaose [periplasm]. MaltopentaoseMaltotriose transport via diffusion (extracellular to periplasm) irreversible, no gene assigned.
- Myo-Inositol hexakisphosphate [extraorganism] → Myo-Inositol hexakisphosphate [periplasm]. Myo-inositol phosphate transport via diffusion (extracellular to periplasm), no gene assigned.
- Octadecanoate (n-C18:0) [extraorganism] → Octadecanoate (n-C18:0) [periplasm]. Octadecanoate transport via facilitated irreversible diffusion (extracellular to periplasm), no gene assigned.
- Octadecenoate (n-C18:1) [extraorganism] → Octadecenoate (n-C18:1) [periplasm]. Octadecenoate (n-C18:1) transport via facilitated irreversible diffusion (extracellular to periplasm), no gene assigned.
- Protoheme C34H30FeN4O4 [periplasm] → Protoheme C34H30FeN4O4 [extraorganism]. Protoheme transport irreversible out via diffusion (periplasm to extracellular), no gene assigned.
- Tetradecanoate (n-C14:0) [extraorganism] → Tetradecanoate (n-C14:0) [periplasm]. Tetradecanoate transport via facilitated irreversible diffusion (extracellular to periplasm), no gene assigned.
- Uridine [extraorganism] ⇌ Uridine [periplasm]. Uridine transport via diffusion (extracellular to periplasm), no gene assigned.

Subsystem: Transport, Outer Membrane